KBase model GCF_000195855.1: Peptidoglycan biosynthesis
Organism: Mycobacterium leprae TN
7 reactions and 5 genes.
The model file names no subsystems; reactions are grouped by the subsystem or pathway that their identifiers have in BiGG, VMH, KEGG or MetaCyc, so a group may be only a fragment of its pathway.

1. Undecaprenyl-diphosphate phosphohydrolase (rxn03901_c0), EC 3.6.1.27
   H2O + Bactoprenyl diphosphate => Phosphate + 2 H+ + Undecaprenylphosphate  (cytosol)
   Genes: ML1297

2. UDPMurAc(oyl-L-Ala-D-gamma-Glu-L-Lys-D-Ala-D-Ala):undecaprenyl-phosphate phospho-N-acetylmuramoyl-pentapeptide-transferase (rxn03903_c0), EC 2.7.8.13
   Undecaprenylphosphate + UDPMurAc(oyl-L-Ala-D-gamma-Glu-L-Lys-D-Ala-D-Ala) <=> UMP + MurAc(oyl-L-Ala-D-gamma-Glu-L-Lys-D-Ala-D-Ala)-diphospho- undecaprenol  (cytosol)
   Genes: ML0911

3. UDP-N-acetylmuramoyl-L-alanyl-gamma-D-glutamyl-meso-2,6-diaminopimeloyl-D-alanyl-D-alanine:undecaprenyl-phosphate phospho-N-acetylmuramoyl-pentapeptide-transferase (rxn03904_c0), EC 2.7.8.13
   Undecaprenylphosphate + UDP-N-acetylmuramoyl-L-alanyl-D-glutamyl-6-carboxy-L-lysyl-D-alanyl- D-alanine <=> UMP + Undecaprenyl-diphospho-N-acetylmuramoyl-L-alanyl-D-glutamyl-meso-2-6-diaminopimeloyl-D-alanyl-D-alanine  (cytosol)
   Genes: ML0911

4. UDP-N-acetyl-D-glucosamine:undecaprenyl-diphospho-N-acetylmuramoyl-L-alanyl-gamma-D-glutamyl-meso-2,6-diaminopimeloyl-D-alanyl-D-alanine 4-beta-N-acetylglucosaminlytransferase (rxn03408_c0), EC 2.4.1.227
   UDP-N-acetylglucosamine + Undecaprenyl-diphospho-N-acetylmuramoyl-L-alanyl-D-glutamyl-meso-2-6-diaminopimeloyl-D-alanyl-D-alanine <=> UDP + Undecaprenyl-diphospho-N-acetylmuramoyl--N-acetylglucosamine-L-ala-D-glu-meso-2-6-diaminopimeloyl-D-ala-D-ala  (cytosol)
   Genes: ML0914

5. Undecaprenyl-diphospho-N-acetylmuramoyl-(N-acetylglucosamine)- (rxn03409_c0), EC 6.3.1.2
   ATP + NH3 + Undecaprenyl-diphospho-N-acetylmuramoyl--N-acetylglucosamine-L-ala-D-glu-meso-2-6-diaminopimeloyl-D-ala-D-ala => ADP + Phosphate + H+ + Undecaprenyl-diphospho-N-acetylmuramoyl-(N-acetylglucosamine)-L-alanyl-D-glutaminyl-meso-2,6-diaminopimeloyl-D-alanyl-D-alanine  (cytosol)
   Genes: ML0925 and ML1631

6. UDP-N-acetyl-D-glucosamine:N-acetyl-alpha-D-muramyl(oyl-L-Ala-gamma-D-Glu-L-Lys-D-Ala-D-Ala)-diphosphoundecaprenol 4-beta-N-acetylglucosaminlytransferase (rxn03933_c0), EC 2.4.1.227
   UDP-N-acetylglucosamine + MurAc(oyl-L-Ala-D-gamma-Glu-L-Lys-D-Ala-D-Ala)-diphospho- undecaprenol <=> UDP + Undecaprenyl-diphospho-N-acetylmuramoyl-(N-acetylglucosamine)-L-alanyl-gamma-D-glutamyl-L-lysyl-D-alanyl-D-alanine  (cytosol)
   Genes: ML0914

7. Undecaprenyl-diphospho-N-acetylmuramoyl-(N-acetylglucosamine)-L-alanyl-gamma-D-glutamyl-L-lysyl-D-alanyl-D-alanine:ammonia ligase (ADP-forming) (rxn03407_c0), EC 6.3.5.-
   ATP + NH3 + Undecaprenyl-diphospho-N-acetylmuramoyl-(N-acetylglucosamine)-L-alanyl-gamma-D-glutamyl-L-lysyl-D-alanyl-D-alanine => ADP + Phosphate + H+ + Undecaprenyl-diphospho-N-acetylmuramoyl-(N-acetylglucosamine)-L-alanyl-D-isoglutaminyl-L-lysyl-D-alanyl-D-alanine  (cytosol)
   Genes: ML0925 and ML1631

Genes: ML0914, ML0911, ML0925, ML1631, ML1297